Path2Models BMID000000142016: N-Glycan biosynthesis
Organism: Sulfolobus islandicus (strain Y.N.15.51 / Yellowstone #2)
3 reactions and 4 genes.
The model assigns no subsystems; reactions are grouped by the KEGG pathway of their KEGG reaction, so a group may be only a fragment of its pathway. Arrows are two-way because the pipeline did not curate directions.

- Dolichyl diphosphate + MNXM9288 ⇌ Protein asparagine + MNXM9308 in the intracellular. R05976_c (EC 2.4.99.18), encoded by YN1551_RS08270 [YN1551_1688]. KEGG R05976.
- UDP-N-acetyl-alpha-D-glucosamine(2-) + Dolichyl phosphate ⇌ UMP(2-) + N-Acetyl-D-glucosaminyldiphosphodolichol in the intracellular. UDP-N-acetyl-D-glucosamine:dolichyl-phosphate N-acetyl-D-glucosamine phosphotransferase (EC 2.7.8.15), encoded by YN1551_RS03530 [YN1551_0734]. KEGG R01007, R05969.
- H(+) + GDP-alpha-D-mannose + Dolichyl phosphate ⇌ Dolichyl phosphate D-mannose + GDP(2-) in the intracellular. GDPmannose:dolichyl-phosphate O-beta-D-mannosyltransferase (EC 2.4.1.83), encoded by YN1551_RS03180 [YN1551_0663] or YN1551_RS11315 [YN1551_2336]. KEGG R01009.

Genes: YN1551_RS08270, YN1551_RS03530, YN1551_RS03180, YN1551_RS11315